A KEGG organism pathway
Organism: Candidatus Nitricoxidivorans perseverans (Prokaryotes > Bacteria > Betaproteobacteria > Nitricoxidivorans) (part 1 of 2)
Derived from the reference map by orthology, which does not show that the pathway is active here.

Reaction sequence 1
Step 1: Pyruvate <=> (S)-2-Acetolactate. (S)-2-Acetolactate + CO2 <=> 2 Pyruvate (R00226, EC 2.2.1.6). Catalysed by acetolactate synthase I/II/III large subunit: OHM77_04385, ilvB (OHM77_12645); acetolactate synthase I/III small subunit: ilvN (OHM77_12650).
Step 2: (S)-2-Acetolactate <=> 3-Hydroxy-3-methyl-2-oxobutanoic acid (R05071, EC 1.1.1.86). Catalysed by ketol-acid reductoisomerase: ilvC (OHM77_12655).
Step 3: 3-Hydroxy-3-methyl-2-oxobutanoic acid <=> (R)-2,3-Dihydroxy-3-methylbutanoate. (R)-2,3-Dihydroxy-3-methylbutanoate + NADP+ <=> 3-Hydroxy-3-methyl-2-oxobutanoic acid + NADPH + H+ (R04440, EC 1.1.1.86). Catalysed by ketol-acid reductoisomerase: ilvC.
  Alternative to steps 2-3: (S)-2-Acetolactate => (R)-2,3-Dihydroxy-3-methylbutanoate. (R)-2,3-Dihydroxy-3-methylbutanoate + NADP+ <=> (S)-2-Acetolactate + NADPH + H+ (R04439, EC 1.1.1.86). Catalysed by ketol-acid reductoisomerase: ilvC.
Step 4: (R)-2,3-Dihydroxy-3-methylbutanoate <=> 3-Methyl-2-oxobutanoic acid. (R)-2,3-Dihydroxy-3-methylbutanoate <=> 3-Methyl-2-oxobutanoic acid + H2O (R04441, EC 4.2.1.9). Catalysed by dihydroxy-acid dehydratase: ilvD (OHM77_08235).
Step 5: 3-Methyl-2-oxobutanoic acid <=> L-Valine. L-Valine + 2-Oxoglutarate <=> 3-Methyl-2-oxobutanoic acid + L-Glutamate (R01214, EC 2.6.1.42). Catalysed by branched-chain amino acid aminotransferase: OHM77_06240.
Step 6: New starting compound: 2-Oxobutanoate <=> (S)-2-Aceto-2-hydroxybutanoate. Pyruvate + 2-Oxobutanoate <=> (S)-2-Aceto-2-hydroxybutanoate + CO2 (R08648, EC 2.2.1.6). Catalysed by acetolactate synthase I/II/III large subunit: OHM77_04385, ilvB; acetolactate synthase I/III small subunit: ilvN.
Step 7: (S)-2-Aceto-2-hydroxybutanoate <=> (R)-3-Hydroxy-3-methyl-2-oxopentanoate (R05069, EC 1.1.1.86). Catalysed by ketol-acid reductoisomerase: ilvC.
Step 8: (R)-3-Hydroxy-3-methyl-2-oxopentanoate <=> (R)-2,3-Dihydroxy-3-methylpentanoate. (R)-2,3-Dihydroxy-3-methylpentanoate + NADP+ <=> (R)-3-Hydroxy-3-methyl-2-oxopentanoate + NADPH + H+ (R05068, EC 1.1.1.86). Catalysed by ketol-acid reductoisomerase: ilvC.
Step 9: (R)-2,3-Dihydroxy-3-methylpentanoate <=> (S)-3-Methyl-2-oxopentanoic acid. (R)-2,3-Dihydroxy-3-methylpentanoate <=> (S)-3-Methyl-2-oxopentanoic acid + H2O (R05070, EC 4.2.1.9). Catalysed by dihydroxy-acid dehydratase: ilvD.
Step 10: (S)-3-Methyl-2-oxopentanoic acid <=> L-Isoleucine. L-Isoleucine + 2-Oxoglutarate <=> (S)-3-Methyl-2-oxopentanoic acid + L-Glutamate (R02199, EC 2.6.1.42). Catalysed by branched-chain amino acid aminotransferase: OHM77_06240.

Reaction sequence 2
Step 1: 5-Phospho-alpha-D-ribose 1-diphosphate <=> 1-(5-Phospho-D-ribosyl)-ATP. 1-(5-Phospho-D-ribosyl)-ATP + Diphosphate <=> ATP + 5-Phospho-alpha-D-ribose 1-diphosphate (R01071, EC 2.4.2.17). Catalysed by ATP phosphoribosyltransferase: hisG (OHM77_03095), hisG (OHM77_06760).
Step 2: 1-(5-Phospho-D-ribosyl)-ATP <=> Phosphoribosyl-AMP. 1-(5-Phospho-D-ribosyl)-ATP + H2O <=> Phosphoribosyl-AMP + Diphosphate (R04035, EC 3.6.1.31). Catalysed by phosphoribosyl-ATP pyrophosphohydrolase: OHM77_06725.
Step 3: Phosphoribosyl-AMP <=> 5-(5-Phospho-D-ribosylaminoformimino)-1-(5-phosphoribosyl)-imidazole-4-carboxamide. Phosphoribosyl-AMP + H2O <=> 5-(5-Phospho-D-ribosylaminoformimino)-1-(5-phosphoribosyl)-imidazole-4-carboxamide (R04037, EC 3.5.4.19). Catalysed by phosphoribosyl-AMP cyclohydrolase: hisI (OHM77_06730).
Step 4: 5-(5-Phospho-D-ribosylaminoformimino)-1-(5-phosphoribosyl)-imidazole-4-carboxamide <=> N-(5'-Phospho-D-1'-ribulosylformimino)-5-amino-1-(5''-phospho-D-ribosyl)-4-imidazolecarboxamide (R04640, EC 5.3.1.16). Catalysed by phosphoribosylformimino-5-aminoimidazole carboxamide ribotide isomerase: hisA (OHM77_06740).
Step 5: N-(5'-Phospho-D-1'-ribulosylformimino)-5-amino-1-(5''-phospho-D-ribosyl)-4-imidazolecarboxamide <=> D-erythro-1-(Imidazol-4-yl)glycerol 3-phosphate. N-(5'-Phospho-D-1'-ribulosylformimino)-5-amino-1-(5''-phospho-D-ribosyl)-4-imidazolecarboxamide + L-Glutamine <=> D-erythro-1-(Imidazol-4-yl)glycerol 3-phosphate + 1-(5'-Phosphoribosyl)-5-amino-4-imidazolecarboxamide + L-Glutamate (R04558, EC 4.3.2.10). Catalysed by imidazole glycerol-phosphate synthase subunit HisF: hisF (OHM77_06735); imidazole glycerol-phosphate synthase subunit HisH: hisH (OHM77_06745).
Step 6: D-erythro-1-(Imidazol-4-yl)glycerol 3-phosphate <=> 3-(Imidazol-4-yl)-2-oxopropyl phosphate. D-erythro-1-(Imidazol-4-yl)glycerol 3-phosphate <=> 3-(Imidazol-4-yl)-2-oxopropyl phosphate + H2O (R03457, EC 4.2.1.19). Catalysed by imidazoleglycerol-phosphate dehydratase: hisB (OHM77_06750).
Step 7: 3-(Imidazol-4-yl)-2-oxopropyl phosphate <=> L-Histidinol phosphate. L-Histidinol phosphate + 2-Oxoglutarate <=> 3-(Imidazol-4-yl)-2-oxopropyl phosphate + L-Glutamate (R03243, EC 2.6.1.9). Catalysed by histidinol-phosphate aminotransferase: hisC (OHM77_04340), hisC (OHM77_12150).
Step 8: L-Histidinol phosphate <=> L-Histidinol. L-Histidinol phosphate + H2O <=> L-Histidinol + Orthophosphate (R03013, EC 3.1.3.15). Catalysed by histidinol-phosphatase: OHM77_05840.
Step 9: L-Histidinol <=> L-Histidinal. L-Histidinol + NAD+ <=> L-Histidinal + NADH + H+ (R03012, EC 1.1.1.23). Catalysed by histidinol dehydrogenase: hisD (OHM77_06755).
Step 10: L-Histidinal <=> L-Histidine. L-Histidinal + H2O + NAD+ <=> L-Histidine + NADH + H+ (R01163, EC 1.1.1.23). Catalysed by histidinol dehydrogenase: hisD.

Reaction sequence 3
Step 1: L-Glutamate <=> L-Glutamyl-tRNA(Glu). tRNA(Glu) + L-Glutamate + ATP <=> L-Glutamyl-tRNA(Glu) + Diphosphate + AMP (R05578, EC 6.1.1.17). Catalysed by glutamyl-tRNA synthetase: gltX (OHM77_04675).
Step 2: L-Glutamyl-tRNA(Glu) <=> (S)-4-Amino-5-oxopentanoate. L-Glutamyl-tRNA(Glu) + NADPH + H+ <=> (S)-4-Amino-5-oxopentanoate + tRNA(Glu) + NADP+ (R04109, EC 1.2.1.70). Catalysed by glutamyl-tRNA reductase: hemA (OHM77_06305).
Step 3: (S)-4-Amino-5-oxopentanoate <=> 5-Aminolevulinate. 5-Aminolevulinate <=> (S)-4-Amino-5-oxopentanoate (R02272, EC 5.4.3.8). Catalysed by glutamate-1-semialdehyde 2,1-aminomutase: hemL (OHM77_07885).
Step 4: 5-Aminolevulinate <=> Porphobilinogen. 2 5-Aminolevulinate <=> Porphobilinogen + 2 H2O (R00036, EC 4.2.1.24). Catalysed by porphobilinogen synthase: hemB (OHM77_11005).
Step 5: Porphobilinogen <=> Hydroxymethylbilane. 4 Porphobilinogen + H2O <=> Hydroxymethylbilane + 4 Ammonia (R00084, EC 2.5.1.61). Catalysed by hydroxymethylbilane synthase: hemC (OHM77_06360).
Step 6: Hydroxymethylbilane <=> Uroporphyrinogen III. Hydroxymethylbilane <=> Uroporphyrinogen III + H2O (R03165, EC 4.2.1.75). Catalysed by uroporphyrinogen-III synthase: OHM77_06365.
Step 7: Uroporphyrinogen III <=> Coproporphyrinogen III. Uroporphyrinogen III <=> Coproporphyrinogen III + 4 CO2 (R03197, EC 4.1.1.37). Catalysed by uroporphyrinogen decarboxylase: OHM77_05305, hemE (OHM77_08400).
Step 8: Coproporphyrinogen III <=> Protoporphyrinogen IX. Coproporphyrinogen III + 2 S-Adenosyl-L-methionine <=> Protoporphyrinogen IX + 2 CO2 + 2 L-Methionine + 2 5'-Deoxyadenosine (R06895, EC 1.3.98.3). Catalysed by oxygen-independent coproporphyrinogen III oxidase: hemN (OHM77_13160).
Step 9: Protoporphyrinogen IX => Protoporphyrin. Protoporphyrinogen IX + 3 Acceptor <=> Protoporphyrin + 3 Reduced acceptor (R12605, EC 1.3.99.-). Catalysed by protoporphyrinogen IX oxidase: OHM77_08025.
Step 10: Protoporphyrin <=> Heme. Protoporphyrin + Fe2+ <=> Heme + 2 H+ (R00310, EC 4.98.1.1). Catalysed by protoporphyrin/coproporphyrin ferrochelatase: hemH (OHM77_13205).

Reaction sequence 4
Step 1: Chorismate <=> 4-Hydroxybenzoate. 4-Hydroxybenzoate + Pyruvate <=> Chorismate (R01302, EC 4.1.3.40). Catalysed by chorismate lyase: OHM77_06140.
Step 2: 4-Hydroxybenzoate + all-trans-Polyprenyl diphosphate <=> 4-Hydroxy-3-polyprenylbenzoate. all-trans-Polyprenyl diphosphate + 4-Hydroxybenzoate <=> 4-Hydroxy-3-polyprenylbenzoate + Diphosphate (R05000, EC 2.5.1.39). Catalysed by 4-hydroxybenzoate polyprenyltransferase: ubiA (OHM77_06895).
Step 3: 4-Hydroxy-3-polyprenylbenzoate <=> 2-Polyprenylphenol. 2-Polyprenylphenol + CO2 <=> 4-Hydroxy-3-polyprenylbenzoate (R04985, EC 4.1.1.98). Catalysed by 4-hydroxy-3-polyprenylbenzoate decarboxylase: ubiD (OHM77_06900); flavin prenyltransferase: OHM77_10020.
Step 4: 2-Polyprenylphenol <=> 2-Polyprenyl-6-hydroxyphenol. 2-Polyprenylphenol + Prephenate + Acceptor <=> 2-Polyprenyl-6-hydroxyphenol + Phenylpyruvate + CO2 + Reduced acceptor (R13439, EC 1.97.1.15). Catalysed by 2-(all-trans-polyprenyl)phenol 6-hydroxylase (prephenate) UbiU: OHM77_09915; 2-(all-trans-polyprenyl)phenol 6-hydroxylase (prephenate) UbiV: OHM77_09910.
Step 5: 2-Polyprenyl-6-hydroxyphenol <=> 2-Polyprenyl-6-methoxyphenol. 2-Polyprenyl-6-hydroxyphenol + S-Adenosyl-L-methionine <=> 2-Polyprenyl-6-methoxyphenol + S-Adenosyl-L-homocysteine (R08769, EC 2.1.1.222). Catalysed by 2-polyprenyl-6-hydroxyphenyl methylase / 3-demethylubiquinone-9 3-methyltransferase: ubiG (OHM77_04375).
Step 6: 2-Polyprenyl-6-methoxyphenol <=> 2-Methoxy-6-all-trans-polyprenyl-1,4-benzoquinol. 2-Polyprenyl-6-methoxyphenol + Prephenate + Acceptor <=> 2-Methoxy-6-all-trans-polyprenyl-1,4-benzoquinol + Phenylpyruvate + CO2 + Reduced acceptor (R13440, EC 1.97.1.15). Catalysed by 2-(all-trans-polyprenyl)phenol 6-hydroxylase (prephenate) UbiU: OHM77_09915; 2-(all-trans-polyprenyl)phenol 6-hydroxylase (prephenate) UbiV: OHM77_09910.
Step 7: 2-Methoxy-6-all-trans-polyprenyl-1,4-benzoquinol <=> 5-Methoxy-2-methyl-3-(all-trans-polyprenyl)benzene-1,4-diol. S-Adenosyl-L-methionine + 2-Methoxy-6-all-trans-polyprenyl-1,4-benzoquinol <=> S-Adenosyl-L-homocysteine + 5-Methoxy-2-methyl-3-(all-trans-polyprenyl)benzene-1,4-diol (R09737, EC 2.1.1.201). Catalysed by demethylmenaquinone methyltransferase / 2-methoxy-6-polyprenyl-1,4-benzoquinol methylase: OHM77_08125, ubiE (OHM77_09335).
Step 8: 5-Methoxy-2-methyl-3-(all-trans-polyprenyl)benzene-1,4-diol <=> 3-Demethylubiquinol. 5-Methoxy-2-methyl-3-(all-trans-polyprenyl)benzene-1,4-diol + Prephenate + Acceptor <=> 3-Demethylubiquinol + Phenylpyruvate + CO2 + Reduced acceptor (R13441, EC 1.97.1.15). Catalysed by 2-(all-trans-polyprenyl)phenol 6-hydroxylase (prephenate) UbiU: OHM77_09915; 2-(all-trans-polyprenyl)phenol 6-hydroxylase (prephenate) UbiV: OHM77_09910.
Step 9: 3-Demethylubiquinol <=> Ubiquinol. S-Adenosyl-L-methionine + 3-Demethylubiquinol <=> S-Adenosyl-L-homocysteine + Ubiquinol (R12657, EC 2.1.1.64). Catalysed by 2-polyprenyl-6-hydroxyphenyl methylase / 3-demethylubiquinone-9 3-methyltransferase: ubiG.

Reaction sequence 5
Step 1: Phosphoenolpyruvate + D-Erythrose 4-phosphate <=> 2-Dehydro-3-deoxy-D-arabino-heptonate 7-phosphate. Phosphoenolpyruvate + D-Erythrose 4-phosphate + H2O <=> 2-Dehydro-3-deoxy-D-arabino-heptonate 7-phosphate + Orthophosphate (R01826, EC 2.5.1.54). Catalysed by 3-deoxy-7-phosphoheptulonate synthase: OHM77_03160, aroG (OHM77_12220).
Step 2: 2-Dehydro-3-deoxy-D-arabino-heptonate 7-phosphate <=> 3-Dehydroquinate. 2-Dehydro-3-deoxy-D-arabino-heptonate 7-phosphate <=> 3-Dehydroquinate + Orthophosphate (R03083, EC 4.2.3.4). Catalysed by 3-dehydroquinate synthase: aroB (OHM77_11470).
Step 3: 3-Dehydroquinate <=> 3-Dehydroshikimate. 3-Dehydroquinate <=> 3-Dehydroshikimate + H2O (R03084, EC 4.2.1.10). Catalysed by 3-dehydroquinate dehydratase II: aroQ (OHM77_09125).
Step 4: 3-Dehydroshikimate <=> Shikimate. Shikimate + NADP+ <=> 3-Dehydroshikimate + NADPH + H+ (R02413, EC 1.1.1.25). Catalysed by shikimate dehydrogenase: aroE (OHM77_07865).
Step 5: Shikimate <=> Shikimate 3-phosphate. ATP + Shikimate <=> ADP + Shikimate 3-phosphate (R02412, EC 2.7.1.71). Catalysed by shikimate kinase: OHM77_11465.
Step 6: Shikimate 3-phosphate <=> 5-O-(1-Carboxyvinyl)-3-phosphoshikimate. Phosphoenolpyruvate + Shikimate 3-phosphate <=> Orthophosphate + 5-O-(1-Carboxyvinyl)-3-phosphoshikimate (R03460, EC 2.5.1.19). Catalysed by 3-phosphoshikimate 1-carboxyvinyltransferase: aroA (OHM77_04310).
Step 7: 5-O-(1-Carboxyvinyl)-3-phosphoshikimate <=> Chorismate. 5-O-(1-Carboxyvinyl)-3-phosphoshikimate <=> Chorismate + Orthophosphate (R01714, EC 4.2.3.5). Catalysed by chorismate synthase: aroC (OHM77_04875).

Reaction sequence 6
Step 1: Chorismate <=> Anthranilate. Chorismate + Ammonia <=> Anthranilate + Pyruvate + H2O (R00985, EC 4.1.3.27). Catalysed by anthranilate synthase component I: trpE (OHM77_12175); anthranilate synthase component II: OHM77_12170. Alternatively: Chorismate + L-Glutamine <=> Anthranilate + Pyruvate + L-Glutamate (R00986, EC 4.1.3.27). Catalysed by anthranilate synthase component I: trpE; anthranilate synthase component II: OHM77_12170.
Step 2: Anthranilate <=> N-(5-Phospho-D-ribosyl)anthranilate. N-(5-Phospho-D-ribosyl)anthranilate + Diphosphate <=> Anthranilate + 5-Phospho-alpha-D-ribose 1-diphosphate (R01073, EC 2.4.2.18). Catalysed by anthranilate phosphoribosyltransferase: trpD (OHM77_12165).
Step 3: N-(5-Phospho-D-ribosyl)anthranilate <=> 1-(2-Carboxyphenylamino)-1-deoxy-D-ribulose 5-phosphate (R03509, EC 5.3.1.24). Catalysed by phosphoribosylanthranilate isomerase: OHM77_04830.
Step 4: 1-(2-Carboxyphenylamino)-1-deoxy-D-ribulose 5-phosphate <=> Indoleglycerol phosphate. 1-(2-Carboxyphenylamino)-1-deoxy-D-ribulose 5-phosphate <=> Indoleglycerol phosphate + CO2 + H2O (R03508, EC 4.1.1.48). Catalysed by indole-3-glycerol phosphate synthase: trpC (OHM77_12075).
Step 5: Indoleglycerol phosphate <=> L-Tryptophan. L-Serine + Indoleglycerol phosphate <=> L-Tryptophan + D-Glyceraldehyde 3-phosphate + H2O (R02722, EC 4.2.1.20). Catalysed by tryptophan synthase alpha chain: trpA (OHM77_04820); tryptophan synthase beta chain: trpB (OHM77_04825).

Reaction sequence 7
Step 1: L-Aspartate <=> 4-Phospho-L-aspartate. ATP + L-Aspartate <=> ADP + 4-Phospho-L-aspartate (R00480, EC 2.7.2.4). Catalysed by aspartate kinase: OHM77_13585.
Step 2: 4-Phospho-L-aspartate <=> L-Aspartate 4-semialdehyde. L-Aspartate 4-semialdehyde + Orthophosphate + NADP+ <=> 4-Phospho-L-aspartate + NADPH + H+ (R02291, EC 1.2.1.11). Catalysed by aspartate-semialdehyde dehydrogenase: asd (OHM77_04850).
Step 3: L-Aspartate 4-semialdehyde <=> L-Homoserine. L-Homoserine + NAD+ <=> L-Aspartate 4-semialdehyde + NADH + H+ (R01773, EC 1.1.1.3). Catalysed by homoserine dehydrogenase: OHM77_00415. Alternatively: L-Homoserine + NADP+ <=> L-Aspartate 4-semialdehyde + NADPH + H+ (R01775, EC 1.1.1.3). Catalysed by homoserine dehydrogenase: OHM77_00415.
Step 4: L-Homoserine <=> O-Phospho-L-homoserine. ATP + L-Homoserine <=> ADP + O-Phospho-L-homoserine (R01771, EC 2.7.1.39). Catalysed by phosphoserine / homoserine phosphotransferase: thrH (OHM77_08250).
Step 5: O-Phospho-L-homoserine <=> L-Threonine. O-Phospho-L-homoserine + H2O <=> L-Threonine + Orthophosphate (R01466, EC 4.2.3.1). Catalysed by threonine synthase: thrC (OHM77_00420).

Reaction sequence 8
Step 1: 3-Methyl-2-oxobutanoic acid + Acetyl-CoA <=> alpha-Isopropylmalate. alpha-Isopropylmalate + CoA <=> Acetyl-CoA + 3-Methyl-2-oxobutanoic acid + H2O (R01213, EC 2.3.3.13). Catalysed by 2-isopropylmalate synthase: cimA (OHM77_04255), OHM77_12670.
Step 2: alpha-Isopropylmalate <=> (2R,3S)-3-Isopropylmalate. alpha-Isopropylmalate <=> 2-Isopropylmaleate + H2O (R03968, EC 4.2.1.33). Catalysed by 3-isopropylmalate/(R)-2-methylmalate dehydratase large subunit: leuC (OHM77_04260); 3-isopropylmalate/(R)-2-methylmalate dehydratase small subunit: leuD (OHM77_04265). Then: (2R,3S)-3-Isopropylmalate <=> 2-Isopropylmaleate + H2O (R04001, EC 4.2.1.33). Catalysed by 3-isopropylmalate/(R)-2-methylmalate dehydratase large subunit: leuC; 3-isopropylmalate/(R)-2-methylmalate dehydratase small subunit: leuD.
Step 3: (2R,3S)-3-Isopropylmalate => 4-Methyl-2-oxopentanoate. (2R,3S)-3-Isopropylmalate + NAD+ <=> (2S)-2-Isopropyl-3-oxosuccinate + NADH + H+ (R04426, EC 1.1.1.85). Catalysed by 3-isopropylmalate dehydrogenase: leuB (OHM77_04855). Then: 4-Methyl-2-oxopentanoate + CO2 <=> (2S)-2-Isopropyl-3-oxosuccinate (R01652). Non-enzymatic.

Reaction sequence 9
Step 1: D-Glucose 1-phosphate <=> dTDP-glucose. dTTP + D-Glucose 1-phosphate <=> Diphosphate + dTDP-glucose (R02328, EC 2.7.7.24). Catalysed by glucose-1-phosphate thymidylyltransferase: rfbA (OHM77_05405).
Step 2: dTDP-glucose <=> dTDP-4-oxo-6-deoxy-D-glucose. dTDP-glucose <=> dTDP-4-oxo-6-deoxy-D-glucose + H2O (R06513, EC 4.2.1.46). Catalysed by dTDP-glucose 4,6-dehydratase: rfbB (OHM77_05400).
Step 3: dTDP-4-oxo-6-deoxy-D-glucose <=> dTDP-4-dehydro-beta-L-rhamnose (R06514, EC 5.1.3.13). Catalysed by dTDP-4-dehydrorhamnose 3,5-epimerase: rfbC (OHM77_05410).
Step 4: dTDP-4-dehydro-beta-L-rhamnose <=> dTDP-L-rhamnose. dTDP-L-rhamnose + NADP+ <=> dTDP-4-dehydro-beta-L-rhamnose + NADPH + H+ (R02777, EC 1.1.1.133). Catalysed by dTDP-4-dehydrorhamnose reductase: rfbD (OHM77_05425), OHM77_10400, OHM77_10570.

Reaction sequence 10
Step 1: Chorismate <=> Prephenate (R01715, EC 5.4.99.5). Catalysed by chorismate mutase / prephenate dehydratase: pheA (OHM77_04345).
Step 2: Prephenate <=> Phenylpyruvate. Prephenate <=> Phenylpyruvate + H2O + CO2 (R01373, EC 4.2.1.51). Catalysed by chorismate mutase / prephenate dehydratase: pheA.
Step 3: Phenylpyruvate <=> L-Phenylalanine. L-Phenylalanine + 2-Oxoglutarate <=> Phenylpyruvate + L-Glutamate (R00694, EC 2.6.1.57, 2.6.1.9). Catalysed by histidinol-phosphate aminotransferase: hisC; aromatic-amino-acid transaminase: OHM77_01835.

Reaction sequence 11 (genes listed for only part of it)
Step 1: GTP <=> 2,5-Diamino-6-(5-phospho-D-ribosylamino)pyrimidin-4(3H)-one. GTP + 4 H2O <=> Formate + 2,5-Diamino-6-(5-phospho-D-ribosylamino)pyrimidin-4(3H)-one + 2 Orthophosphate (R00425, EC 3.5.4.25). Catalysed by 3,4-dihydroxy 2-butanone 4-phosphate synthase / GTP cyclohydrolase II: ribBA (OHM77_09830).
Step 2: 2,5-Diamino-6-(5-phospho-D-ribosylamino)pyrimidin-4(3H)-one <=> 5-Amino-6-(5'-phosphoribosylamino)uracil. 2,5-Diamino-6-(5-phospho-D-ribosylamino)pyrimidin-4(3H)-one + H2O <=> 5-Amino-6-(5'-phosphoribosylamino)uracil + Ammonia (R03459, EC 3.5.4.26). Catalysed by diaminohydroxyphosphoribosylaminopyrimidine deaminase / 5-amino-6-(5-phosphoribosylamino)uracil reductase: ribD (OHM77_11260).
Step 3: 5-Amino-6-(5'-phosphoribosylamino)uracil <=> 5-Amino-6-(5'-phospho-D-ribitylamino)uracil. 5-Amino-6-(5'-phospho-D-ribitylamino)uracil + NADP+ <=> 5-Amino-6-(5'-phosphoribosylamino)uracil + NADPH + H+ (R03458, EC 1.1.1.193). Catalysed by diaminohydroxyphosphoribosylaminopyrimidine deaminase / 5-amino-6-(5-phosphoribosylamino)uracil reductase: ribD.
Step 4: 5-Amino-6-(5'-phospho-D-ribitylamino)uracil <=> 5-Amino-6-(1-D-ribitylamino)uracil. Reaction R07280. No gene is listed for this step.
Step 5: New starting compound: D-Ribulose 5-phosphate <=> L-3,4-Dihydroxybutan-2-one 4-phosphate. D-Ribulose 5-phosphate <=> L-3,4-Dihydroxybutan-2-one 4-phosphate + Formate (R07281, EC 4.1.99.12). Catalysed by 3,4-dihydroxy 2-butanone 4-phosphate synthase / GTP cyclohydrolase II: ribBA.
Step 6: 5-Amino-6-(1-D-ribitylamino)uracil + L-3,4-Dihydroxybutan-2-one 4-phosphate <=> 6,7-Dimethyl-8-(D-ribityl)lumazine. 5-Amino-6-(1-D-ribitylamino)uracil + L-3,4-Dihydroxybutan-2-one 4-phosphate <=> 6,7-Dimethyl-8-(D-ribityl)lumazine + 2 H2O + Orthophosphate (R04457, EC 2.5.1.78). Catalysed by 6,7-dimethyl-8-ribityllumazine synthase: ribH (OHM77_09825).
Step 7: 6,7-Dimethyl-8-(D-ribityl)lumazine <=> Riboflavin. 2 6,7-Dimethyl-8-(D-ribityl)lumazine <=> Riboflavin + 5-Amino-6-(1-D-ribitylamino)uracil (R00066, EC 2.5.1.9). Catalysed by riboflavin synthase: OHM77_09835.
Step 8: Riboflavin <=> FMN. ATP + Riboflavin <=> ADP + FMN (R00549, EC 2.7.1.26). Catalysed by riboflavin kinase / FMN adenylyltransferase: OHM77_12890.
Step 9: FMN <=> FAD. ATP + FMN <=> Diphosphate + FAD (R00161, EC 2.7.7.2). Catalysed by riboflavin kinase / FMN adenylyltransferase: OHM77_12890.

Reaction sequence 12 (genes listed for only part of it)
Step 1: D-Glyceraldehyde 3-phosphate + Pyruvate <=> 1-Deoxy-D-xylulose 5-phosphate. Pyruvate + D-Glyceraldehyde 3-phosphate <=> 1-Deoxy-D-xylulose 5-phosphate + CO2 (R05636, EC 2.2.1.7). Catalysed by 1-deoxy-D-xylulose-5-phosphate synthase: dxs (OHM77_12725).
Step 2: 1-Deoxy-D-xylulose 5-phosphate <=> 2-C-Methyl-D-erythritol 4-phosphate. 2-C-Methyl-D-erythritol 4-phosphate + NADP+ <=> 1-Deoxy-D-xylulose 5-phosphate + NADPH + H+ (R05688, EC 1.1.1.267). Catalysed by 1-deoxy-D-xylulose-5-phosphate reductoisomerase: ispC (OHM77_02625).
Step 3: 2-C-Methyl-D-erythritol 4-phosphate <=> 4-(Cytidine 5'-diphospho)-2-C-methyl-D-erythritol. 2-C-Methyl-D-erythritol 4-phosphate + CTP <=> 4-(Cytidine 5'-diphospho)-2-C-methyl-D-erythritol + Diphosphate (R05633, EC 2.7.7.60). Catalysed by 2-C-methyl-D-erythritol 4-phosphate cytidylyltransferase: ispD (OHM77_02490).
Step 4: 4-(Cytidine 5'-diphospho)-2-C-methyl-D-erythritol <=> 2-Phospho-4-(cytidine 5'-diphospho)-2-C-methyl-D-erythritol. 4-(Cytidine 5'-diphospho)-2-C-methyl-D-erythritol + ATP <=> 2-Phospho-4-(cytidine 5'-diphospho)-2-C-methyl-D-erythritol + ADP (R05634, EC 2.7.1.148). Catalysed by 4-diphosphocytidyl-2-C-methyl-D-erythritol kinase: ispE (OHM77_08525).
Step 5: 2-Phospho-4-(cytidine 5'-diphospho)-2-C-methyl-D-erythritol <=> 2-C-Methyl-D-erythritol 2,4-cyclodiphosphate. 2-Phospho-4-(cytidine 5'-diphospho)-2-C-methyl-D-erythritol <=> 2-C-Methyl-D-erythritol 2,4-cyclodiphosphate + CMP (R05637, EC 4.6.1.12). Catalysed by 2-C-methyl-D-erythritol 2,4-cyclodiphosphate synthase: ispF (OHM77_02495).
Step 6: 2-C-Methyl-D-erythritol 2,4-cyclodiphosphate <=> 1-Hydroxy-2-methyl-2-butenyl 4-diphosphate. 2-C-Methyl-D-erythritol 2,4-cyclodiphosphate + 2 Reduced ferredoxin <=> 1-Hydroxy-2-methyl-2-butenyl 4-diphosphate + H2O + 2 Oxidized ferredoxin (R08689, EC 1.17.7.1). Catalysed by (E)-4-hydroxy-3-methylbut-2-enyl-diphosphate synthase: ispG (OHM77_03960). Alternatively: 1-Hydroxy-2-methyl-2-butenyl 4-diphosphate + H2O + Oxidized flavodoxin <=> 2-C-Methyl-D-erythritol 2,4-cyclodiphosphate + Reduced flavodoxin (R10859, EC 1.17.7.3). Catalysed by (E)-4-hydroxy-3-methylbut-2-enyl-diphosphate synthase: ispG.
Step 7: 1-Hydroxy-2-methyl-2-butenyl 4-diphosphate <=> Isopentenyl diphosphate. 1-Hydroxy-2-methyl-2-butenyl 4-diphosphate + 2 Reduced ferredoxin + 2 H+ <=> Isopentenyl diphosphate + 2 Oxidized ferredoxin + H2O (R05884, EC 1.17.7.4). Catalysed by 4-hydroxy-3-methylbut-2-en-1-yl diphosphate reductase: ispH (OHM77_12905).
Step 8: Isopentenyl diphosphate <=> Dimethylallyl diphosphate. Reaction R01123. No gene is listed for this step.

Reaction sequence 13 (genes listed for only part of it)
Step 1: L-Aspartate <=> 4-Phospho-L-aspartate. Reaction R00480 (OHM77_13585), as in step 1 of reaction sequence 7.
Step 2: 4-Phospho-L-aspartate <=> L-Aspartate 4-semialdehyde. Reaction R02291 (asd), as in step 2 of reaction sequence 7.
Step 3: L-Aspartate 4-semialdehyde <=> (2S,4S)-4-Hydroxy-2,3,4,5-tetrahydrodipicolinate. L-Aspartate 4-semialdehyde + Pyruvate <=> (2S,4S)-4-Hydroxy-2,3,4,5-tetrahydrodipicolinate + H2O (R10147, EC 4.3.3.7). Catalysed by 4-hydroxy-tetrahydrodipicolinate synthase: dapA (OHM77_13540).
Step 4: (2S,4S)-4-Hydroxy-2,3,4,5-tetrahydrodipicolinate <=> 2,3,4,5-Tetrahydrodipicolinate. 2,3,4,5-Tetrahydrodipicolinate + NAD+ + H2O <=> (2S,4S)-4-Hydroxy-2,3,4,5-tetrahydrodipicolinate + NADH + H+ (R04198, EC 1.17.1.8). Catalysed by 4-hydroxy-tetrahydrodipicolinate reductase: dapB (OHM77_13240). Alternatively: 2,3,4,5-Tetrahydrodipicolinate + NADP+ + H2O <=> (2S,4S)-4-Hydroxy-2,3,4,5-tetrahydrodipicolinate + NADPH + H+ (R04199, EC 1.17.1.8). Catalysed by 4-hydroxy-tetrahydrodipicolinate reductase: dapB.
Step 5: 2,3,4,5-Tetrahydrodipicolinate <=> LL-2,6-Diaminoheptanedioate. Reaction R07613. No gene is listed for this step.
Step 6: LL-2,6-Diaminoheptanedioate <=> meso-2,6-Diaminoheptanedioate (R02735, EC 5.1.1.7). Catalysed by diaminopimelate epimerase: dapF (OHM77_11375).
Step 7: meso-2,6-Diaminoheptanedioate <=> L-Lysine. meso-2,6-Diaminoheptanedioate <=> L-Lysine + CO2 (R00451, EC 4.1.1.20). Catalysed by diaminopimelate decarboxylase: lysA (OHM77_11425).

Reaction sequence 14 (genes listed for only part of it)
Step 1: Chorismate <=> Isochorismate (R01717, EC 5.4.4.2). Catalysed by menaquinone-specific isochorismate synthase: OHM77_10820.
Step 2: Isochorismate <=> 2-Succinyl-5-enolpyruvyl-6-hydroxy-3-cyclohexene-1-carboxylate. Isochorismate + 2-Oxoglutarate <=> 2-Succinyl-5-enolpyruvyl-6-hydroxy-3-cyclohexene-1-carboxylate + CO2 (R08165, EC 2.2.1.9). Catalysed by 2-succinyl-5-enolpyruvyl-6-hydroxy-3-cyclohexene-1-carboxylate synthase: menD (OHM77_10815).
Step 3: 2-Succinyl-5-enolpyruvyl-6-hydroxy-3-cyclohexene-1-carboxylate <=> (1R,6R)-6-Hydroxy-2-succinylcyclohexa-2,4-diene-1-carboxylate. Reaction R08166. No gene is listed for this step.
Step 4: (1R,6R)-6-Hydroxy-2-succinylcyclohexa-2,4-diene-1-carboxylate <=> 2-Succinylbenzoate. 2-Succinylbenzoate + H2O <=> (1R,6R)-6-Hydroxy-2-succinylcyclohexa-2,4-diene-1-carboxylate (R04031, EC 4.2.1.113). Catalysed by o-succinylbenzoate synthase: OHM77_10830.
Step 5: 2-Succinylbenzoate <=> 2-Succinylbenzoyl-CoA. ATP + 2-Succinylbenzoate + CoA <=> AMP + Diphosphate + 2-Succinylbenzoyl-CoA (R04030, EC 6.2.1.26). Catalysed by o-succinylbenzoate---CoA ligase: OHM77_10825.
Step 6: 2-Succinylbenzoyl-CoA <=> 1,4-Dihydroxy-2-naphthoyl-CoA. 2-Succinylbenzoyl-CoA <=> 1,4-Dihydroxy-2-naphthoyl-CoA + H2O (R07263, EC 4.1.3.36). Catalysed by naphthoate synthase: menB (OHM77_11265).
Step 7: 1,4-Dihydroxy-2-naphthoyl-CoA <=> 1,4-Dihydroxy-2-naphthoate. Reaction R07262. No gene is listed for this step.
Step 8: 1,4-Dihydroxy-2-naphthoate + all-trans-Polyprenyl diphosphate <=> Demethylmenaquinol. all-trans-Polyprenyl diphosphate + 1,4-Dihydroxy-2-naphthoate <=> Demethylmenaquinol + Diphosphate + CO2 (R10757, EC 2.5.1.74). Catalysed by 1,4-dihydroxy-2-naphthoate polyprenyltransferase: OHM77_08130.
Step 9: Demethylmenaquinol <=> Menaquinol. Demethylmenaquinol + S-Adenosyl-L-methionine <=> Menaquinol + S-Adenosyl-L-homocysteine (R09736, EC 2.1.1.163). Catalysed by demethylmenaquinone methyltransferase / 2-methoxy-6-polyprenyl-1,4-benzoquinol methylase: OHM77_08125, ubiE.

Reaction sequence 15 (genes listed for only part of it)
Step 1: Ammonia <=> L-Glutamine. ATP + L-Glutamate + Ammonia <=> ADP + Orthophosphate + L-Glutamine (R00253, EC 6.3.1.2). Catalysed by glutamine synthetase: glnA (OHM77_10620).
Step 2: L-Glutamine <=> Carbamoyl phosphate. 2 ATP + L-Glutamine + HCO3- + H2O <=> 2 ADP + Orthophosphate + L-Glutamate + Carbamoyl phosphate (R00575, EC 6.3.5.5). Catalysed by carbamoyl-phosphate synthase large subunit: carB (OHM77_13270); carbamoyl-phosphate synthase small subunit: carA (OHM77_13265).
Step 3: Carbamoyl phosphate <=> L-Citrulline. Carbamoyl phosphate + L-Ornithine <=> Orthophosphate + L-Citrulline (R01398, EC 2.1.3.3). Catalysed by ornithine carbamoyltransferase: argF (OHM77_04990).
Step 4: L-Citrulline <=> N-(L-Arginino)succinate. ATP + L-Citrulline + L-Aspartate <=> AMP + Diphosphate + N-(L-Arginino)succinate (R01954, EC 6.3.4.5). Catalysed by argininosuccinate synthase: OHM77_04985.
Step 5: N-(L-Arginino)succinate <=> L-Arginine. N-(L-Arginino)succinate <=> Fumarate + L-Arginine (R01086, EC 4.3.2.1). Catalysed by argininosuccinate lyase: argH (OHM77_06340).
Step 6: L-Arginine <=> CO2 + Ammonia. Reaction R13308. No gene is listed for this step.

Reaction sequence 16 (genes listed for only part of it)
Step 1: Acetyl-CoA + Oxaloacetate <=> Citrate. Citrate + CoA <=> Acetyl-CoA + H2O + Oxaloacetate (R00351, EC 2.3.3.1). Catalysed by citrate synthase: gltA (OHM77_04215).
Step 2: Citrate <=> cis-Aconitate. Citrate <=> cis-Aconitate + H2O (R01325, EC 4.2.1.3). Catalysed by aconitate hydratase 2 / 2-methylisocitrate dehydratase: acnB (OHM77_12855).
Step 3: cis-Aconitate <=> Isocitrate. Isocitrate <=> cis-Aconitate + H2O (R01900, EC 4.2.1.3). Catalysed by aconitate hydratase 2 / 2-methylisocitrate dehydratase: acnB.
Step 4: Isocitrate <=> Glyoxylate. Reaction R00479. No gene is listed for this step.
Step 5: Acetyl-CoA + Glyoxylate => (S)-Malate. Reaction R00472 or R00473 then R10612. No gene is listed for this step.
Step 6: (S)-Malate <=> Oxaloacetate. (S)-Malate + NAD+ <=> Oxaloacetate + NADH + H+ (R00342, EC 1.1.1.37). Catalysed by malate dehydrogenase: OHM77_04245.

Reaction sequence 17 (genes listed for only part of it)
Step 1: L-Valine <=> 3-Methyl-2-oxobutanoic acid. Reaction R01214 (OHM77_06240), as in step 5 of reaction sequence 1.
Step 2: 3-Methyl-2-oxobutanoic acid <=> 2-Dehydropantoate. 5,10-Methylenetetrahydrofolate + 3-Methyl-2-oxobutanoic acid + H2O <=> Tetrahydrofolate + 2-Dehydropantoate (R01226, EC 2.1.2.11). Catalysed by 3-methyl-2-oxobutanoate hydroxymethyltransferase: panB (OHM77_05880).
Step 3: 2-Dehydropantoate <=> (R)-Pantoate. Reaction R02472. No gene is listed for this step.
Step 4: New starting compound: L-Aspartate <=> beta-Alanine. L-Aspartate <=> beta-Alanine + CO2 (R00489, EC 4.1.1.11). Catalysed by aspartate 1-decarboxylase: OHM77_05950.
Step 5: (R)-Pantoate + beta-Alanine <=> Pantothenate. ATP + (R)-Pantoate + beta-Alanine <=> AMP + Diphosphate + Pantothenate (R02473, EC 6.3.2.1). Catalysed by pantoate--beta-alanine ligase: panC (OHM77_05945).

Reaction sequence 18 (genes listed for only part of it)
Step 1: D-Glucose 1-phosphate <=> ADP-glucose. ATP + D-Glucose 1-phosphate <=> Diphosphate + ADP-glucose (R00948, EC 2.7.7.27). Catalysed by glucose-1-phosphate adenylyltransferase: glgC (OHM77_07380).
Step 2: ADP-glucose <=> Amylose. ADP-glucose + Amylose <=> ADP + Amylose (R02421, EC 2.4.1.21). Catalysed by starch synthase: glgA (OHM77_07435).
Step 3: Amylose <=> Starch (R02110, EC 2.4.1.18). Catalysed by 1,4-alpha-glucan branching enzyme: glgB (OHM77_07375).
Step 4: Starch <=> Maltodextrin. Reaction R11261. No gene is listed for this step.
Step 5: Maltodextrin <=> 1-alpha-D-[(1->4)-alpha-D-Glucosyl](n-1)-alpha-D-glucopyranoside. Reaction R01824. No gene is listed for this step.
Step 6: 1-alpha-D-[(1->4)-alpha-D-Glucosyl](n-1)-alpha-D-glucopyranoside <=> alpha,alpha-Trehalose. Reaction R11256. No gene is listed for this step.

Reaction sequence 19 (genes listed for only part of it)
Step 1: Dimethylallyl diphosphate + Isopentenyl diphosphate <=> Geranyl diphosphate. Dimethylallyl diphosphate + Isopentenyl diphosphate <=> Diphosphate + Geranyl diphosphate (R01658, EC 2.5.1.1). Catalysed by farnesyl diphosphate synthase: OHM77_12730.
Step 2: Geranyl diphosphate + Isopentenyl diphosphate <=> trans,trans-Farnesyl diphosphate. Geranyl diphosphate + Isopentenyl diphosphate <=> Diphosphate + trans,trans-Farnesyl diphosphate (R02003, EC 2.5.1.10). Catalysed by farnesyl diphosphate synthase: OHM77_12730.
Step 3: trans,trans-Farnesyl diphosphate + Isopentenyl diphosphate <=> Geranylgeranyl diphosphate. Reaction R02061. No gene is listed for this step.

Further reactions
  Geranylgeranyl diphosphate <=> Prephytoene diphosphate. 2 Geranylgeranyl diphosphate <=> Diphosphate + Prephytoene diphosphate (R02065, EC 2.5.1.32). Catalysed by 15-cis-phytoene synthase: hpnD (OHM77_03520).
  Prephytoene diphosphate <=> 15-cis-Phytoene. Prephytoene diphosphate <=> Diphosphate + 15-cis-Phytoene (R04218, EC 2.5.1.32). Catalysed by 15-cis-phytoene synthase: hpnD.
  trans-Anhydromevalonate 5-phosphate <=> Isopentenyl phosphate. trans-Anhydromevalonate 5-phosphate <=> Isopentenyl phosphate + CO2 (R12895, EC 4.1.1.126). Catalysed by flavin prenyltransferase: OHM77_10020.
  D-Ribulose 1,5-bisphosphate <=> 2-Phosphoglycolate + 3-Phospho-D-glycerate. D-Ribulose 1,5-bisphosphate + Oxygen <=> 3-Phospho-D-glycerate + 2-Phosphoglycolate (R03140, EC 4.1.1.39). Catalysed by ribulose-bisphosphate carboxylase large chain: OHM77_06535.

The pathway described above: Biosynthesis of secondary metabolites - Candidatus Nitricoxidivorans perseverans
KEGG pathway npv01110
Class: Pathway map
